. (ModelSEED/MicrobiomeNotebooks): Phenylalanine metabolism
Organism: Parabacteroides distasonis ATCC 8503
3 reactions and 10 genes.
The model file names no subsystems; reactions are grouped by the subsystem or pathway that their identifiers have in BiGG, VMH, KEGG or MetaCyc, so a group may be only a fragment of its pathway.

1. acetaldehyde:NAD+ oxidoreductase (CoA-acetylating) (rxn00171_c0), EC 1.2.1.10
   NAD + CoA + Acetaldehyde <=> NADH + Acetyl-CoA + H+  (cytosol)
   Genes: MGNFBC_03020 or MGNFBC_11255

2. L-Phenylalanine:2-oxoglutarate aminotransferase (rxn00493_c0), EC 2.6.1.1, 2.6.1.5, 2.6.1.57
   2-Oxoglutarate + L-Phenylalanine <=> L-Glutamate + Phenylpyruvate  (cytosol)
   Genes: MGNFBC_07190 or MGNFBC_07390 or MGNFBC_07475 or MGNFBC_07645 or MGNFBC_10560 or MGNFBC_18005 or MGNFBC_07190 or MGNFBC_05045

3. Phenylpyruvate:oxygen oxidoreductase (hydroxylating,decarboxylating) (rxn00999_c0), EC 1.13.11.27
   O2 + Phenylpyruvate => CO2 + 2-Hydroxyphenylacetate  (cytosol)
   Genes: MGNFBC_14150

Genes: MGNFBC_03020, MGNFBC_11255, MGNFBC_14150, MGNFBC_07190, MGNFBC_07390, MGNFBC_07475, MGNFBC_07645, MGNFBC_10560, MGNFBC_18005, MGNFBC_05045